AGORA2 Enterococcus faecium HF50105: Ubiquinone and other terpenoid-quinone biosynthesis
Organism: Enterococcus faecium HF50105
19 reactions and 2 genes.

1. isochorismate synthase, EC 5.4.99.6
   chorismate ⇌ Isochorismate  (cytosol)

2. 2 succinyl 6 hydroxy 2 4 cyclohexadiene 1 carboxylate synthase, EC 4.2.99.20, 2.2.1.9
   2-Oxoglutarate + H+ + Isochorismate ⇌ 2-Succinyl-6-hydroxy-2,4-cyclohexadiene-1-carboxylate + CO2 + Pyruvate  (cytosol)

3. O-succinylbenzoate-CoA synthase, EC 4.2.1.-
   2-Succinyl-6-hydroxy-2,4-cyclohexadiene-1-carboxylate → H2O + o-Succinylbenzoate  (cytosol)

4. o-succinylbenzoate-CoA ligase, EC 6.2.1.26
   ATP + CoA + o-Succinylbenzoate → AMP + Diphosphate + O-Succinylbenzoyl-CoA  (cytosol)

5. 1,4-dihydroxy-2-naphthoyl-CoA synthase
   H+ + O-Succinylbenzoyl-CoA → 1,4-Dihydroxy-2-naphthoyl-CoA + H2O  (cytosol)

6. 1,4-dihydroxy-2-naphthoyl-CoA hydrolase
   1,4-Dihydroxy-2-naphthoyl-CoA + H2O → CoA + 1,4-Dihydroxy-2-naphthoate + H+  (cytosol)

7. 1,4-dihydroxy-2-naphthoate octaprenyltransferase
   1,4-Dihydroxy-2-naphthoate + all-trans-Octaprenyl diphosphate → 2-Demethylmenaquinone 8 + CO2 + H+ + Diphosphate  (cytosol)
   Genes: 1157481.3.2555.peg

8. S-adenosylmethione:2-demthylmenaquinone methyltransferase (menaquinone 8)
   2-Demethylmenaquinone 8 + S-Adenosyl-L-methionine ⇌ S-Adenosyl-L-homocysteine + H+ + Menaquinone 8  (cytosol)

9. S-adenosylmethione,2-demthylmenaquinone methyltransferase (menaquinone 7)
   S-Adenosyl-L-homocysteine + Menaquinol 7 + NADP+ → 2-Demethylmenaquinone 7 + S-Adenosyl-L-methionine + NADPH  (cytosol)

10. 1,4-dihydroxy-2-naphthoate polyprenyltransferase, EC 2.5.1.74
   2-Demethylmenaquinone 7 + CO2 + NADH + Diphosphate → 1,4-Dihydroxy-2-naphthoate + all-trans-Heptaprenyl diphosphate + NAD+  (cytosol)

11. 1,4-dihydroxy-2-naphthoate octaprenyltransferase, EC 2.5.1.74
   1,4-Dihydroxy-2-naphthoate + H+ + all-trans-Octaprenyl diphosphate → 2-Demethylmenaquinol 8 + CO2 + Diphosphate  (cytosol)

12. S-adenosylmethione:2-demthylmenaquinole methyltransferase (menaquinone 8), EC 2.1.1.163
   2-Demethylmenaquinol 8 + S-Adenosyl-L-methionine → S-Adenosyl-L-homocysteine + H+ + Menaquinol 8  (cytosol)

13. 3-Dimethylubiquinonol 3-methyltransferase, EC 2.1.1.64
   2-Octaprenyl-3-methyl-5-hydroxy-6-methoxy-1,4-benzoquinol + S-Adenosyl-L-methionine → S-Adenosyl-L-homocysteine + H+ + Ubiquinol-8  (cytosol)

14. 2-Octaprenyl-6-methoxy-benzoquinol methylase, EC 2.1.1.201
   2-Octaprenyl-6-methoxy-1,4-benzoquinol + S-Adenosyl-L-methionine → 2-Octaprenyl-3-methyl-6-methoxy- 1,4-benzoquinol + S-Adenosyl-L-homocysteine + H+  (cytosol)

15. 2-Octaprenyl-3-methyl-6-methoxy-1,4-benzoquinol hydroxylase (anaerobic), EC 1.14.13.-
   2-Octaprenyl-3-methyl-6-methoxy- 1,4-benzoquinol + 2 ATP + 3 H2O + NAD+ → 2-Octaprenyl-3-methyl-5-hydroxy-6-methoxy-1,4-benzoquinol + 2 ADP + 3 H+ + NADH + 2 phosphate  (cytosol)

16. naphthoate synthase, EC 4.1.3.36
   O-Succinylbenzoyl-CoA → CoA + 1,4-Dihydroxy-2-naphthoate  (cytosol)

17. 2-octaprenyl-6-methoxyphenol hydroxylase (anaerobic), EC 1.14.13.-
   2-Octaprenyl-6-methoxyphenol + 2 ATP + 3 H2O + NAD+ → 2-Octaprenyl-6-methoxy-1,4-benzoquinol + 2 ADP + 3 H+ + NADH + 2 phosphate  (cytosol)

18. Octaprenyl-hydroxybenzoate decarboxylase, EC 4.1.1.-
   3-Octaprenyl-4-hydroxybenzoate + H+ → 2-Octaprenylphenol + CO2  (cytosol)
   Genes: 1157481.3.405_6.peg

19. 2-Octaprenylphenol hydroxylase (anaerobic)
   2-Octaprenylphenol + 2 ATP + 3 H2O + NAD+ → 2-Octaprenyl-6-hydroxyphenol + 2 ADP + 3 H+ + NADH + 2 phosphate  (cytosol)

Genes: 1157481.3.2555.peg, 1157481.3.405_6.peg